Pathway: Metabolic pathways - Chlamydia trachomatis F/SWFPminus (part 1 of 3)
KEGG pathway ctfw01100
Organism: Chlamydia trachomatis F/SWFPminus (Prokaryotes > Bacteria > Chlamydiota > Chlamydia)
The steps and any description are KEGG's general ones. This genome's genes are matched to them by orthology.
Class: Pathway map

Fatty acid biosynthesis, elongation (module M00083, complete in this genome):
Step 1: Acetyl-[acyl-carrier protein] + Malonyl-[acyl-carrier protein] <=> Acetoacetyl-[acp]. Acetyl-[acyl-carrier protein] + Malonyl-[acyl-carrier protein] <=> Acetoacetyl-[acp] + CO2 + Acyl-carrier protein (R04355, EC 2.3.1.179). Catalysed by 3-oxoacyl-[acyl-carrier-protein] synthase II: fabF (SWFP_8461).
Step 2: Acetoacetyl-[acp] <=> (3R)-3-Hydroxybutanoyl-[acyl-carrier protein]. (3R)-3-Hydroxybutanoyl-[acyl-carrier protein] + NADP+ <=> Acetoacetyl-[acp] + NADPH + H+ (R04533, EC 1.1.1.100). Catalysed by 3-oxoacyl-[acyl-carrier protein] reductase: fabG (SWFP_2541).
Step 3: (3R)-3-Hydroxybutanoyl-[acyl-carrier protein] <=> But-2-enoyl-[acyl-carrier protein]. (3R)-3-Hydroxybutanoyl-[acyl-carrier protein] <=> But-2-enoyl-[acyl-carrier protein] + H2O (R04428, EC 4.2.1.59). Catalysed by 3-hydroxyacyl-[acyl-carrier-protein] dehydratase: fabZ (SWFP_5781).
Step 4: But-2-enoyl-[acyl-carrier protein] <=> Butyryl-[acp]. Butyryl-[acp] + NAD+ <=> But-2-enoyl-[acyl-carrier protein] + NADH + H+ (R04429, EC 1.3.1.9). Catalysed by enoyl-[acyl-carrier protein] reductase I: fabI (SWFP_1101). Alternatively: Butyryl-[acp] + NADP+ <=> But-2-enoyl-[acyl-carrier protein] + NADPH + H+ (R04430, EC 1.3.1.10). Catalysed by enoyl-[acyl-carrier protein] reductase I: fabI.
Step 5: Butyryl-[acp] + Malonyl-[acyl-carrier protein] <=> 3-Oxohexanoyl-[acp]. Butyryl-[acp] + Malonyl-[acyl-carrier protein] <=> 3-Oxohexanoyl-[acp] + CO2 + Acyl-carrier protein (R04952, EC 2.3.1.179). Catalysed by 3-oxoacyl-[acyl-carrier-protein] synthase II: fabF.
Step 6: 3-Oxohexanoyl-[acp] <=> (3R)-3-Hydroxyhexanoyl-[acyl-carrier protein]. (3R)-3-Hydroxyhexanoyl-[acyl-carrier protein] + NADP+ <=> 3-Oxohexanoyl-[acp] + NADPH + H+ (R04953, EC 1.1.1.100). Catalysed by 3-oxoacyl-[acyl-carrier protein] reductase: fabG.
Step 7: (3R)-3-Hydroxyhexanoyl-[acyl-carrier protein] <=> trans-Hex-2-enoyl-[acp]. (3R)-3-Hydroxyhexanoyl-[acyl-carrier protein] <=> trans-Hex-2-enoyl-[acp] + H2O (R04954, EC 4.2.1.59). Catalysed by 3-hydroxyacyl-[acyl-carrier-protein] dehydratase: fabZ.
Step 8: trans-Hex-2-enoyl-[acp] <=> Hexanoyl-[acp]. Hexanoyl-[acp] + NAD+ <=> trans-Hex-2-enoyl-[acp] + NADH + H+ (R04955, EC 1.3.1.9). Catalysed by enoyl-[acyl-carrier protein] reductase I: fabI. Alternatively: Hexanoyl-[acp] + NADP+ <=> trans-Hex-2-enoyl-[acp] + NADPH + H+ (R04956, EC 1.3.1.10). Catalysed by enoyl-[acyl-carrier protein] reductase I: fabI.
Step 9: Hexanoyl-[acp] + Malonyl-[acyl-carrier protein] <=> 3-Oxooctanoyl-[acp]. Hexanoyl-[acp] + Malonyl-[acyl-carrier protein] <=> 3-Oxooctanoyl-[acp] + CO2 + Acyl-carrier protein (R04957, EC 2.3.1.179). Catalysed by 3-oxoacyl-[acyl-carrier-protein] synthase II: fabF.
Step 10: 3-Oxooctanoyl-[acp] <=> (3R)-3-Hydroxyoctanoyl-[acyl-carrier protein]. (3R)-3-Hydroxyoctanoyl-[acyl-carrier protein] + NADP+ <=> 3-Oxooctanoyl-[acp] + NADPH + H+ (R04536, EC 1.1.1.100). Catalysed by 3-oxoacyl-[acyl-carrier protein] reductase: fabG.
Step 11: (3R)-3-Hydroxyoctanoyl-[acyl-carrier protein] <=> trans-Oct-2-enoyl-[acp]. (3R)-3-Hydroxyoctanoyl-[acyl-carrier protein] <=> trans-Oct-2-enoyl-[acp] + H2O (R04537, EC 4.2.1.59). Catalysed by 3-hydroxyacyl-[acyl-carrier-protein] dehydratase: fabZ.
Step 12: trans-Oct-2-enoyl-[acp] <=> Octanoyl-[acp]. Octanoyl-[acp] + NAD+ <=> trans-Oct-2-enoyl-[acp] + NADH + H+ (R04958, EC 1.3.1.9). Catalysed by enoyl-[acyl-carrier protein] reductase I: fabI. Alternatively: Octanoyl-[acp] + NADP+ <=> trans-Oct-2-enoyl-[acp] + NADPH + H+ (R04959, EC 1.3.1.10). Catalysed by enoyl-[acyl-carrier protein] reductase I: fabI.
Step 13: Octanoyl-[acp] + Malonyl-[acyl-carrier protein] <=> 3-Oxodecanoyl-[acp]. Octanoyl-[acp] + Malonyl-[acyl-carrier protein] <=> 3-Oxodecanoyl-[acp] + CO2 + Acyl-carrier protein (R04960, EC 2.3.1.179). Catalysed by 3-oxoacyl-[acyl-carrier-protein] synthase II: fabF.
Step 14: 3-Oxodecanoyl-[acp] <=> (3R)-3-Hydroxydecanoyl-[acyl-carrier protein]. (3R)-3-Hydroxydecanoyl-[acyl-carrier protein] + NADP+ <=> 3-Oxodecanoyl-[acp] + NADPH (R04534, EC 1.1.1.100). Catalysed by 3-oxoacyl-[acyl-carrier protein] reductase: fabG.
Step 15: (3R)-3-Hydroxydecanoyl-[acyl-carrier protein] <=> trans-Dec-2-enoyl-[acp]. (3R)-3-Hydroxydecanoyl-[acyl-carrier protein] <=> trans-Dec-2-enoyl-[acp] + H2O (R04535, EC 4.2.1.59). Catalysed by 3-hydroxyacyl-[acyl-carrier-protein] dehydratase: fabZ.
Step 16: trans-Dec-2-enoyl-[acp] <=> Decanoyl-[acp]. Decanoyl-[acp] + NAD+ <=> trans-Dec-2-enoyl-[acp] + NADH + H+ (R04961, EC 1.3.1.9). Catalysed by enoyl-[acyl-carrier protein] reductase I: fabI. Alternatively: Decanoyl-[acp] + NADP+ <=> trans-Dec-2-enoyl-[acp] + NADPH + H+ (R04962, EC 1.3.1.10). Catalysed by enoyl-[acyl-carrier protein] reductase I: fabI.
Step 17: Decanoyl-[acp] + Malonyl-[acyl-carrier protein] <=> 3-Oxododecanoyl-[acp]. Decanoyl-[acp] + Malonyl-[acyl-carrier protein] <=> 3-Oxododecanoyl-[acp] + CO2 + Acyl-carrier protein (R04963, EC 2.3.1.179). Catalysed by 3-oxoacyl-[acyl-carrier-protein] synthase II: fabF.
Step 18: 3-Oxododecanoyl-[acp] <=> (3R)-3-Hydroxydodecanoyl-[acyl-carrier protein]. (3R)-3-Hydroxydodecanoyl-[acyl-carrier protein] + NADP+ <=> 3-Oxododecanoyl-[acp] + NADPH + H+ (R04964, EC 1.1.1.100). Catalysed by 3-oxoacyl-[acyl-carrier protein] reductase: fabG.
Step 19: (3R)-3-Hydroxydodecanoyl-[acyl-carrier protein] <=> trans-Dodec-2-enoyl-[acp]. (3R)-3-Hydroxydodecanoyl-[acyl-carrier protein] <=> trans-Dodec-2-enoyl-[acp] + H2O (R04965, EC 4.2.1.59). Catalysed by 3-hydroxyacyl-[acyl-carrier-protein] dehydratase: fabZ.
Step 20: trans-Dodec-2-enoyl-[acp] <=> Dodecanoyl-[acyl-carrier protein]. Dodecanoyl-[acyl-carrier protein] + NAD+ <=> trans-Dodec-2-enoyl-[acp] + NADH + H+ (R04724, EC 1.3.1.9). Catalysed by enoyl-[acyl-carrier protein] reductase I: fabI. Alternatively: Dodecanoyl-[acyl-carrier protein] + NADP+ <=> trans-Dodec-2-enoyl-[acp] + NADPH + H+ (R04725, EC 1.3.1.10). Catalysed by enoyl-[acyl-carrier protein] reductase I: fabI.
Step 21: Dodecanoyl-[acyl-carrier protein] + Malonyl-[acyl-carrier protein] <=> 3-Oxotetradecanoyl-[acp]. Dodecanoyl-[acyl-carrier protein] + Malonyl-[acyl-carrier protein] <=> 3-Oxotetradecanoyl-[acp] + CO2 + Acyl-carrier protein (R04726, EC 2.3.1.179). Catalysed by 3-oxoacyl-[acyl-carrier-protein] synthase II: fabF.
Step 22: 3-Oxotetradecanoyl-[acp] <=> (3R)-3-Hydroxytetradecanoyl-[acyl-carrier protein]. (3R)-3-Hydroxytetradecanoyl-[acyl-carrier protein] + NADP+ <=> 3-Oxotetradecanoyl-[acp] + NADPH + H+ (R04566, EC 1.1.1.100). Catalysed by 3-oxoacyl-[acyl-carrier protein] reductase: fabG.
Step 23: (3R)-3-Hydroxytetradecanoyl-[acyl-carrier protein] <=> trans-Tetradec-2-enoyl-[acp]. (3R)-3-Hydroxytetradecanoyl-[acyl-carrier protein] <=> trans-Tetradec-2-enoyl-[acp] + H2O (R04568, EC 4.2.1.59). Catalysed by 3-hydroxyacyl-[acyl-carrier-protein] dehydratase: fabZ.
Step 24: trans-Tetradec-2-enoyl-[acp] <=> Tetradecanoyl-[acp]. Tetradecanoyl-[acp] + NAD+ <=> trans-Tetradec-2-enoyl-[acp] + NADH + H+ (R04966, EC 1.3.1.9). Catalysed by enoyl-[acyl-carrier protein] reductase I: fabI. Alternatively: Tetradecanoyl-[acp] + NADP+ <=> trans-Tetradec-2-enoyl-[acp] + NADPH + H+ (R04967, EC 1.3.1.10). Catalysed by enoyl-[acyl-carrier protein] reductase I: fabI.
Step 25: Tetradecanoyl-[acp] + Malonyl-[acyl-carrier protein] <=> 3-Oxohexadecanoyl-[acp]. Tetradecanoyl-[acp] + Malonyl-[acyl-carrier protein] <=> 3-Oxohexadecanoyl-[acp] + CO2 + Acyl-carrier protein (R04968, EC 2.3.1.179). Catalysed by 3-oxoacyl-[acyl-carrier-protein] synthase II: fabF.
Step 26: 3-Oxohexadecanoyl-[acp] <=> (3R)-3-Hydroxypalmitoyl-[acyl-carrier protein]. (3R)-3-Hydroxypalmitoyl-[acyl-carrier protein] + NADP+ <=> 3-Oxohexadecanoyl-[acp] + NADPH + H+ (R04543, EC 1.1.1.100). Catalysed by 3-oxoacyl-[acyl-carrier protein] reductase: fabG.
Step 27: (3R)-3-Hydroxypalmitoyl-[acyl-carrier protein] <=> trans-Hexadec-2-enoyl-[acp]. (3R)-3-Hydroxypalmitoyl-[acyl-carrier protein] <=> trans-Hexadec-2-enoyl-[acp] + H2O (R04544, EC 4.2.1.59). Catalysed by 3-hydroxyacyl-[acyl-carrier-protein] dehydratase: fabZ.
Step 28: trans-Hexadec-2-enoyl-[acp] <=> Hexadecanoyl-[acp]. Hexadecanoyl-[acp] + NAD+ <=> trans-Hexadec-2-enoyl-[acp] + NADH + H+ (R04969, EC 1.3.1.9). Catalysed by enoyl-[acyl-carrier protein] reductase I: fabI. Alternatively: Hexadecanoyl-[acp] + NADP+ <=> trans-Hexadec-2-enoyl-[acp] + NADPH + H+ (R04970, EC 1.3.1.10). Catalysed by enoyl-[acyl-carrier protein] reductase I: fabI.

Pentose phosphate pathway (Pentose phosphate cycle) (module M00004, complete in this genome):
Step 1: beta-D-Glucose 6-phosphate <=> D-Glucono-1,5-lactone 6-phosphate. beta-D-Glucose 6-phosphate + NADP+ <=> D-Glucono-1,5-lactone 6-phosphate + NADPH + H+ (R02736, EC 1.1.1.363, 1.1.1.49). Catalysed by glucose-6-phosphate 1-dehydrogenase: zwf (SWFP_1951). Alternatively: beta-D-Glucose 6-phosphate + NAD+ <=> D-Glucono-1,5-lactone 6-phosphate + NADH + H+ (R10907, EC 1.1.1.363). Catalysed by glucose-6-phosphate 1-dehydrogenase: zwf.
Step 2: D-Glucono-1,5-lactone 6-phosphate <=> 6-Phospho-D-gluconate. D-Glucono-1,5-lactone 6-phosphate + H2O <=> 6-Phospho-D-gluconate (R02035, EC 3.1.1.31). Catalysed by 6-phosphogluconolactonase: devB (SWFP_1961).
Step 3: 6-Phospho-D-gluconate <=> D-Ribulose 5-phosphate. 6-Phospho-D-gluconate + NADP+ <=> D-Ribulose 5-phosphate + CO2 + NADPH + H+ (R01528, EC 1.1.1.44). Catalysed by 6-phosphogluconate dehydrogenase: gnd (SWFP_0691). Alternatively: 6-Phospho-D-gluconate + NAD+ <=> D-Ribulose 5-phosphate + CO2 + NADH + H+ (R10221, EC 1.1.1.343). Catalysed by 6-phosphogluconate dehydrogenase: gnd.
Step 4: D-Ribulose 5-phosphate <=> D-Xylulose 5-phosphate (R01529, EC 5.1.3.1). Catalysed by ribulose-phosphate 3-epimerase: araD (SWFP_1271).
Step 5: From the product of step 3: D-Ribulose 5-phosphate <=> D-Ribose 5-phosphate. D-Ribose 5-phosphate <=> D-Ribulose 5-phosphate (R01056, EC 5.3.1.6). Catalysed by ribose 5-phosphate isomerase A: rpiA (SWFP_2251).
Step 6: D-Ribose 5-phosphate + D-Xylulose 5-phosphate <=> Sedoheptulose 7-phosphate + D-Glyceraldehyde 3-phosphate. Sedoheptulose 7-phosphate + D-Glyceraldehyde 3-phosphate <=> D-Ribose 5-phosphate + D-Xylulose 5-phosphate (R01641, EC 2.2.1.1). Catalysed by transketolase: tktB (SWFP_8241).
Step 7: Sedoheptulose 7-phosphate + D-Glyceraldehyde 3-phosphate <=> D-Erythrose 4-phosphate + D-Fructose 6-phosphate (R08575, EC 2.2.1.2). Catalysed by transaldolase: tal (SWFP_3321).
Step 8: D-Erythrose 4-phosphate + D-Xylulose 5-phosphate <=> D-Fructose 6-phosphate + D-Glyceraldehyde 3-phosphate. D-Fructose 6-phosphate + D-Glyceraldehyde 3-phosphate <=> D-Erythrose 4-phosphate + D-Xylulose 5-phosphate (R01067, EC 2.2.1.1). Catalysed by transketolase: tktB.
Step 9: D-Fructose 6-phosphate <=> alpha-D-Glucose 6-phosphate. alpha-D-Glucose 6-phosphate <=> D-Fructose 6-phosphate (R13199, EC 5.3.1.9). Catalysed by glucose-6-phosphate isomerase: pgi (SWFP_4061).
Step 10: alpha-D-Glucose 6-phosphate <=> beta-D-Glucose 6-phosphate (R02739, EC 5.3.1.9). Catalysed by glucose-6-phosphate isomerase: pgi.

Heme biosynthesis, plants and bacteria, glutamate => heme (module M00121, complete in this genome):
Step 1: L-Glutamate <=> L-Glutamyl-tRNA(Glu). tRNA(Glu) + L-Glutamate + ATP <=> L-Glutamyl-tRNA(Glu) + Diphosphate + AMP (R05578, EC 6.1.1.17). Catalysed by glutamyl-tRNA synthetase: gltX (SWFP_4801).
Step 2: L-Glutamyl-tRNA(Glu) <=> (S)-4-Amino-5-oxopentanoate. L-Glutamyl-tRNA(Glu) + NADPH + H+ <=> (S)-4-Amino-5-oxopentanoate + tRNA(Glu) + NADP+ (R04109, EC 1.2.1.70). Catalysed by glutamyl-tRNA reductase: hemA (SWFP_7171).
Step 3: (S)-4-Amino-5-oxopentanoate <=> 5-Aminolevulinate. 5-Aminolevulinate <=> (S)-4-Amino-5-oxopentanoate (R02272, EC 5.4.3.8). Catalysed by glutamate-1-semialdehyde 2,1-aminomutase: hemL (SWFP_2221).
Step 4: 5-Aminolevulinate <=> Porphobilinogen. 2 5-Aminolevulinate <=> Porphobilinogen + 2 H2O (R00036, EC 4.2.1.24). Catalysed by porphobilinogen synthase: hemB (SWFP_6841).
Step 5: Porphobilinogen <=> Hydroxymethylbilane. 4 Porphobilinogen + H2O <=> Hydroxymethylbilane + 4 Ammonia (R00084, EC 2.5.1.61). Catalysed by hydroxymethylbilane synthase: hemC (SWFP_3181).
Step 6: Hydroxymethylbilane <=> Uroporphyrinogen III. Hydroxymethylbilane <=> Uroporphyrinogen III + H2O (R03165, EC 4.2.1.75). Catalysed by uroporphyrinogen-III synthase: SWFP_4671.
Step 7: Uroporphyrinogen III <=> Coproporphyrinogen III. Uroporphyrinogen III <=> Coproporphyrinogen III + 4 CO2 (R03197, EC 4.1.1.37). Catalysed by uroporphyrinogen decarboxylase: hemE (SWFP_8181).
Step 8: Coproporphyrinogen III <=> Protoporphyrinogen IX. Coproporphyrinogen III + 2 S-Adenosyl-L-methionine <=> Protoporphyrinogen IX + 2 CO2 + 2 L-Methionine + 2 5'-Deoxyadenosine (R06895, EC 1.3.98.3). Catalysed by oxygen-independent coproporphyrinogen III oxidase: hemN_1 (SWFP_8171).
Step 9: Protoporphyrinogen IX <=> Protoporphyrin. Protoporphyrinogen IX + 3 Oxygen <=> Protoporphyrin + 3 Hydrogen peroxide (R03222, EC 1.3.3.4). Catalysed by protoporphyrinogen/coproporphyrinogen III oxidase: hemG (SWFP_8161).
Step 10: Protoporphyrin <=> Heme. Protoporphyrin + Fe2+ <=> Heme + 2 H+ (R00310, EC 4.98.1.1). Catalysed by protoporphyrin/coproporphyrin ferrochelatase: hemZ (SWFP_5261).

Tetrahydrofolate biosynthesis, mediated by ribA and trpF, GTP => THF (module M00840, complete in this genome):
Step 1: GTP <=> 2,5-Diamino-6-(5-phospho-D-ribosylamino)pyrimidin-4(3H)-one. GTP + 4 H2O <=> Formate + 2,5-Diamino-6-(5-phospho-D-ribosylamino)pyrimidin-4(3H)-one + 2 Orthophosphate (R00425, EC 3.5.4.25). Catalysed by 3,4-dihydroxy 2-butanone 4-phosphate synthase / GTP cyclohydrolase II: ribA (SWFP_7961).
Step 2: 2,5-Diamino-6-(5-phospho-D-ribosylamino)pyrimidin-4(3H)-one <=> Dihydroneopterin phosphate. 2,5-Diamino-6-(5-phospho-D-ribosylamino)pyrimidin-4(3H)-one <=> Dihydroneopterin phosphate + H2O (R11072, EC 4.2.1.160). Catalysed by 2,5-diamino-6-(5-phospho-D-ribosylamino)pyrimidin-4(3H)-one isomerase/dehydratase: trpC (SWFP_3511).
Step 3: Dihydroneopterin phosphate <=> 7,8-Dihydroneopterin. Reaction R04621. No gene is listed for this step.
Step 4: 7,8-Dihydroneopterin <=> 6-(Hydroxymethyl)-7,8-dihydropterin. 7,8-Dihydroneopterin <=> Glycolaldehyde + 6-(Hydroxymethyl)-7,8-dihydropterin (R03504, EC 4.1.2.25). Catalysed by 7,8-dihydroneopterin aldolase/epimerase/oxygenase: folX (SWFP_6631).
Step 5: 6-(Hydroxymethyl)-7,8-dihydropterin <=> 6-Hydroxymethyl-7,8-dihydropterin diphosphate. ATP + 6-(Hydroxymethyl)-7,8-dihydropterin <=> AMP + 6-Hydroxymethyl-7,8-dihydropterin diphosphate (R03503, EC 2.7.6.3). Catalysed by 2-amino-4-hydroxy-6-hydroxymethyldihydropteridine diphosphokinase / dihydropteroate synthase: folP (SWFP_6621).
Step 6: From the product of step 4: 6-(Hydroxymethyl)-7,8-dihydropterin <=> Dihydropteroate. 6-(Hydroxymethyl)-7,8-dihydropterin + 4-Aminobenzoate <=> Dihydropteroate + H2O (R03066, EC 2.5.1.15). Catalysed by 2-amino-4-hydroxy-6-hydroxymethyldihydropteridine diphosphokinase / dihydropteroate synthase: folP.
Step 7: From the product of step 5: 6-Hydroxymethyl-7,8-dihydropterin diphosphate <=> Dihydropteroate. 6-Hydroxymethyl-7,8-dihydropterin diphosphate + 4-Aminobenzoate <=> Diphosphate + Dihydropteroate (R03067, EC 2.5.1.15). Catalysed by 2-amino-4-hydroxy-6-hydroxymethyldihydropteridine diphosphokinase / dihydropteroate synthase: folP.
Step 8: Dihydropteroate <=> Dihydrofolate. ATP + Dihydropteroate + L-Glutamate <=> ADP + Orthophosphate + Dihydrofolate (R02237, EC 6.3.2.12, 6.3.2.17). Catalysed by dihydrofolate synthase / folylpolyglutamate synthase: SWFP_6601.
Step 9: Dihydrofolate <=> Tetrahydrofolate. Tetrahydrofolate + NAD+ <=> Dihydrofolate + NADH + H+ (R00936, EC 1.5.1.3). Catalysed by dihydrofolate reductase: folA (SWFP_6611). Alternatively: Tetrahydrofolate + NADP+ <=> Dihydrofolate + NADPH + H+ (R00939, EC 1.5.1.3). Catalysed by dihydrofolate reductase: folA.

Deoxyribonucleotide biosynthesis, ADP/GDP/CDP/UDP => dATP/dGTP/dCTP/dUTP (module M00053, complete in this genome):
Step 1: ADP <=> dADP. dADP + Thioredoxin disulfide + H2O <=> Thioredoxin + ADP (R02017, EC 1.17.4.1). Catalysed by ribonucleoside-diphosphate reductase alpha chain: nrdA (SWFP_9091); ribonucleoside-diphosphate reductase beta chain: nrdB (SWFP_9101).
Step 2: dADP <=> dATP. ATP + dADP <=> ADP + dATP (R01137, EC 2.7.4.6). Catalysed by nucleoside-diphosphate kinase: ndk (SWFP_5441).
Step 3: New starting compound: GDP <=> dGDP. dGDP + Thioredoxin disulfide + H2O <=> GDP + Thioredoxin (R02019, EC 1.17.4.1). Catalysed by ribonucleoside-diphosphate reductase alpha chain: nrdA; ribonucleoside-diphosphate reductase beta chain: nrdB.
Step 4: dGDP <=> dGTP. ATP + dGDP <=> ADP + dGTP (R01857, EC 2.7.4.6). Catalysed by nucleoside-diphosphate kinase: ndk.
Step 5: New starting compound: CDP <=> dCDP. dCDP + Thioredoxin disulfide + H2O <=> Thioredoxin + CDP (R02024, EC 1.17.4.1). Catalysed by ribonucleoside-diphosphate reductase alpha chain: nrdA; ribonucleoside-diphosphate reductase beta chain: nrdB.
Step 6: dCDP <=> dCTP. ATP + dCDP <=> ADP + dCTP (R02326, EC 2.7.4.6). Catalysed by nucleoside-diphosphate kinase: ndk.
Step 7: New starting compound: UDP <=> dUDP. dUDP + Thioredoxin disulfide + H2O <=> Thioredoxin + UDP (R02018, EC 1.17.4.1). Catalysed by ribonucleoside-diphosphate reductase alpha chain: nrdA; ribonucleoside-diphosphate reductase beta chain: nrdB.
Step 8: dUDP <=> dUTP. ATP + dUDP <=> ADP + dUTP (R02331, EC 2.7.4.6). Catalysed by nucleoside-diphosphate kinase: ndk.

Shikimate pathway, phosphoenolpyruvate + erythrose-4P => chorismate (module M00022, complete in this genome):
Step 1: Phosphoenolpyruvate + D-Erythrose 4-phosphate <=> 2-Dehydro-3-deoxy-D-arabino-heptonate 7-phosphate. Phosphoenolpyruvate + D-Erythrose 4-phosphate + H2O <=> 2-Dehydro-3-deoxy-D-arabino-heptonate 7-phosphate + Orthophosphate (R01826, EC 2.5.1.54). Catalysed by 3-deoxy-7-phosphoheptulonate synthase: aroG (SWFP_4101).
Step 2: 2-Dehydro-3-deoxy-D-arabino-heptonate 7-phosphate <=> 3-Dehydroquinate. 2-Dehydro-3-deoxy-D-arabino-heptonate 7-phosphate <=> 3-Dehydroquinate + Orthophosphate (R03083, EC 4.2.3.4). Catalysed by 3-dehydroquinate synthase: aroB (SWFP_3971).
Step 3: 3-Dehydroquinate <=> 3-Dehydroshikimate. 3-Dehydroquinate <=> 3-Dehydroshikimate + H2O (R03084, EC 4.2.1.10). Catalysed by 3-dehydroquinate dehydratase / shikimate dehydrogenase: aroE (SWFP_3981).
Step 4: 3-Dehydroshikimate <=> Shikimate. Shikimate + NADP+ <=> 3-Dehydroshikimate + NADPH + H+ (R02413, EC 1.1.1.25). Catalysed by 3-dehydroquinate dehydratase / shikimate dehydrogenase: aroE.
Step 5: Shikimate <=> Shikimate 3-phosphate. ATP + Shikimate <=> ADP + Shikimate 3-phosphate (R02412, EC 2.7.1.71). Catalysed by shikimate kinase: aroL (SWFP_3951).
Step 6: Shikimate 3-phosphate <=> 5-O-(1-Carboxyvinyl)-3-phosphoshikimate. Phosphoenolpyruvate + Shikimate 3-phosphate <=> Orthophosphate + 5-O-(1-Carboxyvinyl)-3-phosphoshikimate (R03460, EC 2.5.1.19). Catalysed by 3-phosphoshikimate 1-carboxyvinyltransferase: aroA (SWFP_3941).
Step 7: 5-O-(1-Carboxyvinyl)-3-phosphoshikimate <=> Chorismate. 5-O-(1-Carboxyvinyl)-3-phosphoshikimate <=> Chorismate + Orthophosphate (R01714, EC 4.2.3.5). Catalysed by chorismate synthase: aroC (SWFP_3961).

UDP-MurNAc biosynthesis, Fru-6P => UDP-MurNAc (module M00995, complete in this genome):
Step 1: D-Fructose 6-phosphate <=> D-Glucosamine 6-phosphate. L-Glutamine + D-Fructose 6-phosphate <=> L-Glutamate + D-Glucosamine 6-phosphate (R00768, EC 2.6.1.16). Catalysed by glutamine---fructose-6-phosphate transaminase (isomerizing): glmS (SWFP_8981).
Step 2: D-Glucosamine 6-phosphate <=> alpha-D-Glucosamine 1-phosphate. alpha-D-Glucosamine 1-phosphate <=> D-Glucosamine 6-phosphate (R02060, EC 5.4.2.10). Catalysed by phosphoglucosamine mutase: SWFP_8971.
Step 3: alpha-D-Glucosamine 1-phosphate <=> N-Acetyl-alpha-D-glucosamine 1-phosphate. Acetyl-CoA + alpha-D-Glucosamine 1-phosphate <=> CoA + N-Acetyl-alpha-D-glucosamine 1-phosphate (R05332, EC 2.3.1.157). Catalysed by bifunctional UDP-N-acetylglucosamine pyrophosphorylase / glucosamine-1-phosphate N-acetyltransferase: glmU (SWFP_6781).
Step 4: N-Acetyl-alpha-D-glucosamine 1-phosphate <=> UDP-N-acetyl-alpha-D-glucosamine. UTP + N-Acetyl-alpha-D-glucosamine 1-phosphate <=> Diphosphate + UDP-N-acetyl-alpha-D-glucosamine (R00416, EC 2.7.7.23). Catalysed by UDP-N-acetylglucosamine/UDP-N-acetylgalactosamine diphosphorylase: SWFP_7801; bifunctional UDP-N-acetylglucosamine pyrophosphorylase / glucosamine-1-phosphate N-acetyltransferase: glmU.
Step 5: UDP-N-acetyl-alpha-D-glucosamine <=> UDP-N-acetyl-3-(1-carboxyvinyl)-D-glucosamine. Phosphoenolpyruvate + UDP-N-acetyl-alpha-D-glucosamine <=> UDP-N-acetyl-3-(1-carboxyvinyl)-D-glucosamine + Orthophosphate (R00660, EC 2.5.1.7). Catalysed by UDP-N-acetylglucosamine 1-carboxyvinyltransferase: murA (SWFP_4901).
Step 6: UDP-N-acetyl-3-(1-carboxyvinyl)-D-glucosamine <=> UDP-N-acetylmuramate. UDP-N-acetylmuramate + NAD+ <=> UDP-N-acetyl-3-(1-carboxyvinyl)-D-glucosamine + NADH + H+ (R03191, EC 1.3.1.98). Catalysed by UDP-N-acetylmuramate dehydrogenase: murB (SWFP_9141). Alternatively: UDP-N-acetylmuramate + NADP+ <=> UDP-N-acetyl-3-(1-carboxyvinyl)-D-glucosamine + NADPH + H+ (R03192, EC 1.3.1.98). Catalysed by UDP-N-acetylmuramate dehydrogenase: murB.

Glycolysis, core module involving three-carbon compounds (module M00002, complete in this genome):
Step 1: Glycerone phosphate <=> D-Glyceraldehyde 3-phosphate. D-Glyceraldehyde 3-phosphate <=> Glycerone phosphate (R01015, EC 5.3.1.1). Catalysed by triosephosphate isomerase (TIM): tpiS (SWFP_3521).
Step 2: D-Glyceraldehyde 3-phosphate <=> 3-Phospho-D-glyceroyl phosphate. D-Glyceraldehyde 3-phosphate + Orthophosphate + NAD+ <=> 3-Phospho-D-glyceroyl phosphate + NADH + H+ (R01061, EC 1.2.1.12). Catalysed by glyceraldehyde 3-phosphate dehydrogenase (phosphorylating): gapA (SWFP_5511).
Step 3: 3-Phospho-D-glyceroyl phosphate <=> 3-Phospho-D-glycerate. ATP + 3-Phospho-D-glycerate <=> ADP + 3-Phospho-D-glyceroyl phosphate (R01512, EC 2.7.2.3). Catalysed by phosphoglycerate kinase: pgk (SWFP_7561).
Step 4: 3-Phospho-D-glycerate <=> 2-Phospho-D-glycerate. 2-Phospho-D-glycerate <=> 3-Phospho-D-glycerate (R01518, EC 5.4.2.11). Catalysed by 2,3-bisphosphoglycerate-dependent phosphoglycerate mutase: pgmA (SWFP_7871).
Step 5: 2-Phospho-D-glycerate <=> Phosphoenolpyruvate. 2-Phospho-D-glycerate <=> Phosphoenolpyruvate + H2O (R00658, EC 4.2.1.11). Catalysed by enolase 1/2/3: eno (SWFP_6341).
Step 6: Phosphoenolpyruvate <=> Pyruvate. ATP + Pyruvate <=> ADP + Phosphoenolpyruvate (R00200, EC 2.7.1.40). Catalysed by pyruvate kinase: pykF (SWFP_3571).

Pyrimidine ribonucleotide biosynthesis, UMP => UDP/UTP,CDP/CTP (module M00052, complete in this genome):
Step 1: UMP <=> UDP. ATP + UMP <=> ADP + UDP (R00158, EC 2.7.4.22). Catalysed by uridylate kinase: pyrH (SWFP_7391).
Step 2: UDP <=> UTP. ATP + UDP <=> ADP + UTP (R00156, EC 2.7.4.6). Catalysed by nucleoside-diphosphate kinase: ndk.
Step 3: UTP <=> CTP. ATP + UTP + Ammonia <=> ADP + Orthophosphate + CTP (R00571, EC 6.3.4.2). Catalysed by CTP synthase: pyrG (SWFP_1931). Alternatively: ATP + UTP + L-Glutamine + H2O <=> ADP + Orthophosphate + CTP + L-Glutamate (R00573, EC 6.3.4.2). Catalysed by CTP synthase: pyrG.
Step 4: CTP <=> CDP. ATP + CDP <=> ADP + CTP (R00570, EC 2.7.4.6). Catalysed by nucleoside-diphosphate kinase: ndk.

Fatty acid biosynthesis, initiation (module M00082, complete in this genome):
Step 1: Acetyl-CoA <=> Malonyl-CoA. ATP + Acetyl-CoA + HCO3- <=> ADP + Orthophosphate + Malonyl-CoA (R00742, EC 6.4.1.2). Catalysed by acetyl-CoA carboxylase, biotin carboxylase subunit: accC (SWFP_1301); acetyl-CoA carboxylase carboxyl transferase subunit alpha: accA (SWFP_2841); acetyl-CoA carboxylase carboxyl transferase subunit beta: accD (SWFP_3121); acetyl-CoA carboxylase biotin carboxyl carrier protein: accB (SWFP_1291).
Step 2: Malonyl-CoA <=> Malonyl-[acyl-carrier protein]. Malonyl-CoA + Acyl-carrier protein <=> CoA + Malonyl-[acyl-carrier protein] (R01626, EC 2.3.1.39). Catalysed by [acyl-carrier-protein] S-malonyltransferase: fabD (SWFP_2551).
Step 3: From the substrate of step 1: Acetyl-CoA <=> Acetyl-[acyl-carrier protein]. Reaction R01624. No gene is listed for this step.
Step 4: Acetyl-[acyl-carrier protein] + Malonyl-[acyl-carrier protein] <=> Acetoacetyl-[acp]. Reaction R04355 (fabF), as in step 1 of module M00083.
  Alternative to steps 3-4: Acetyl-CoA + Malonyl-[acyl-carrier protein] <=> Acetoacetyl-[acp]. Acetyl-CoA + Malonyl-[acyl-carrier protein] <=> Acetoacetyl-[acp] + CoA + CO2 (R10707, EC 2.3.1.180). Catalysed by 3-oxoacyl-[acyl-carrier-protein] synthase III: fabH (SWFP_2561).

Phosphatidylethanolamine (PE) biosynthesis, PA => PS => PE (module M00093, complete in this genome):
Step 1: Phosphatidate <=> CDP-diacylglycerol. CTP + Phosphatidate <=> Diphosphate + CDP-diacylglycerol (R01799, EC 2.7.7.41). Catalysed by phosphatidate cytidylyltransferase: cdsA (SWFP_4861).
Step 2: CDP-diacylglycerol <=> Phosphatidylserine. CDP-diacylglycerol + L-Serine <=> CMP + Phosphatidylserine (R01800, EC 2.7.8.8). Catalysed by CDP-diacylglycerol---serine O-phosphatidyltransferase: pssA (SWFP_9081).
Step 3: Phosphatidylserine <=> Phosphatidylethanolamine. Phosphatidylserine <=> Phosphatidylethanolamine + CO2 (R02055, EC 4.1.1.65). Catalysed by phosphatidylserine decarboxylase: psdD (SWFP_7621).

Glycogen biosynthesis, glucose-1P => glycogen/starch (module M00854, complete in this genome):
Step 1: D-Glucose 1-phosphate <=> UDP-glucose. Reaction R00289. No gene is listed for this step.
Step 2: UDP-glucose <=> Amylose. Reaction R00292. No gene is listed for this step.
Step 3: From the substrate of step 1: D-Glucose 1-phosphate <=> ADP-glucose. ATP + D-Glucose 1-phosphate <=> Diphosphate + ADP-glucose (R00948, EC 2.7.7.27). Catalysed by glucose-1-phosphate adenylyltransferase: glgC (SWFP_5301).
Step 4: ADP-glucose <=> Amylose. ADP-glucose + Amylose <=> ADP + Amylose (R02421, EC 2.4.1.21). Catalysed by starch synthase: glgA (SWFP_8761).
Step 5: Amylose <=> Starch (R02110, EC 2.4.1.18). Catalysed by 1,4-alpha-glucan branching enzyme: glgB (SWFP_9521).

Reductive pentose phosphate cycle (Calvin cycle) (module M00165, partly present):
Step 1: CO2 + D-Ribulose 1,5-bisphosphate <=> 3-Phospho-D-glycerate. Reaction R00024. No gene is listed for this step.
Step 2: 3-Phospho-D-glycerate <=> 3-Phospho-D-glyceroyl phosphate. Reaction R01512 (pgk), as in step 3 of module M00002.
Step 3: 3-Phospho-D-glyceroyl phosphate <=> D-Glyceraldehyde 3-phosphate. Reaction R01061 (gapA), as in step 2 of module M00002.
Step 4: D-Glyceraldehyde 3-phosphate <=> Glycerone phosphate. Reaction R01015 (tpiS), as in step 1 of module M00002.
Step 5: D-Glyceraldehyde 3-phosphate + Glycerone phosphate <=> D-Fructose 1,6-bisphosphate. D-Fructose 1,6-bisphosphate <=> Glycerone phosphate + D-Glyceraldehyde 3-phosphate (R01068, EC 4.1.2.13). Catalysed by fructose-bisphosphate aldolase, class I: dhnA (SWFP_2271).
Step 6: D-Fructose 1,6-bisphosphate <=> D-Fructose 6-phosphate. Reaction R00762. No gene is listed for this step.
Step 7: D-Fructose 6-phosphate + D-Glyceraldehyde 3-phosphate <=> D-Erythrose 4-phosphate + D-Xylulose 5-phosphate. Reaction R01067 (tktB), as in step 8 of module M00004.
Step 8: D-Erythrose 4-phosphate + Glycerone phosphate <=> Sedoheptulose 1,7-bisphosphate. Sedoheptulose 1,7-bisphosphate <=> Glycerone phosphate + D-Erythrose 4-phosphate (R01829, EC 4.1.2.13). Catalysed by fructose-bisphosphate aldolase, class I: dhnA.
Step 9: From the product of step 7: D-Erythrose 4-phosphate + D-Fructose 6-phosphate <=> Sedoheptulose 7-phosphate + D-Glyceraldehyde 3-phosphate. Reaction R08575 (tal), as in step 7 of module M00004.
Step 10: From the product of step 8: Sedoheptulose 1,7-bisphosphate <=> Sedoheptulose 7-phosphate. Reaction R01845. No gene is listed for this step.
Step 11: Sedoheptulose 7-phosphate + D-Glyceraldehyde 3-phosphate <=> D-Ribose 5-phosphate + D-Xylulose 5-phosphate. Reaction R01641 (tktB), as in step 6 of module M00004.
Step 12: D-Ribose 5-phosphate <=> D-Ribulose 5-phosphate. Reaction R01056 (rpiA), as in step 5 of module M00004.
Step 13: From the product of step 11: D-Xylulose 5-phosphate <=> D-Ribulose 5-phosphate. Reaction R01529 (araD), as in step 4 of module M00004.
Step 14: D-Ribulose 5-phosphate <=> D-Ribulose 1,5-bisphosphate. Reaction R01523. No gene is listed for this step.

Riboflavin biosynthesis, plants and bacteria, GTP => riboflavin/FMN/FAD (module M00125, partly present):
Step 1: GTP <=> 2,5-Diamino-6-(5-phospho-D-ribosylamino)pyrimidin-4(3H)-one. Reaction R00425 (ribA), as in step 1 of module M00840.
Step 2: 2,5-Diamino-6-(5-phospho-D-ribosylamino)pyrimidin-4(3H)-one <=> 5-Amino-6-(5'-phosphoribosylamino)uracil. 2,5-Diamino-6-(5-phospho-D-ribosylamino)pyrimidin-4(3H)-one + H2O <=> 5-Amino-6-(5'-phosphoribosylamino)uracil + Ammonia (R03459, EC 3.5.4.26). Catalysed by diaminohydroxyphosphoribosylaminopyrimidine deaminase / 5-amino-6-(5-phosphoribosylamino)uracil reductase: ribD (SWFP_7951).
Step 3: 5-Amino-6-(5'-phosphoribosylamino)uracil <=> 5-Amino-6-(5'-phospho-D-ribitylamino)uracil. 5-Amino-6-(5'-phospho-D-ribitylamino)uracil + NADP+ <=> 5-Amino-6-(5'-phosphoribosylamino)uracil + NADPH + H+ (R03458, EC 1.1.1.193). Catalysed by diaminohydroxyphosphoribosylaminopyrimidine deaminase / 5-amino-6-(5-phosphoribosylamino)uracil reductase: ribD.
